One subsystem of bsubtilis (hollowjellyfish0405/GEM-Analysis-gapseq-AlphaGEM-Zebrafish), a genome-scale metabolic model of an organism or community that the file does not name: 18 reactions and 1 gene.

1. sn-Glycerol-3-phosphate:NAD+ 2-oxidoreductase, EC 1.1.1.94
   H+ + NADH + Glycerone-phosphate -> NAD + Glycerol-3-phosphate  (cytosol)
   Genes: sp_P46919_P46919

2. Acyl-CoA:2-acyl-sn-glycerol-3-phosphate O-acyltransferase, EC 2.3.1.51
   Acyl-CoA + 2-Acyl-sn-glycerol 3-phosphate -> H+ + CoA + 1,2-diacyl-sn-glycerol 3-phosphate  (cytosol)

3. 1-tetradecanoyl-sn-glycerol 3-phosphate O-acyltransferase (n-C12:0), EC 2.3.1.51
   H+ + Dodecanoyl-ACP + 1-dodecanoyl-sn-glycerol 3-phosphate -> ACP + 1,2-didodecanoyl-sn-glycerol 3-phosphate  (cytosol)

4. 1-tetradecanoyl-sn-glycerol 3-phosphate O-acyltransferase (n-C14:0), EC 2.3.1.51
   H+ + Myristoyl-ACP + 1-tetradecanoyl-sn-glycerol 3-phosphate <-> ACP + 1,2-ditetradecanoyl-sn-glycerol 3-phosphate  (cytosol)

5. 1-tetradec-7-enoyl-sn-glycerol 3-phosphate O-acyltransferase (n-C14:1), EC 2.3.1.51
   Tetradecenoyl-ACP + 1-tetradec-7-enoyl-sn-glycerol 3-phosphate -> ACP + 1,2-ditetradec-7-enoyl-sn-glycerol 3-phosphate  (cytosol)

6. 1-hexadecanoyl-sn-glycerol 3-phosphate O-acyltransferase (n-C16:0), EC 2.3.1.51
   Palmitoyl-ACP + 1-hexadecanoyl-sn-glycerol 3-phosphate -> ACP + 1,2-dihexadecanoyl-sn-glycerol 3-phosphate  (cytosol)

7. 1-hexadec-7-enoyl-sn-glycerol 3-phosphate O-acyltransferase (n-C16:1), EC 2.3.1.51
   Hexadecenoyl-ACP + 1-hexadec-9-enoyl-sn-glycerol 3-phosphate -> ACP + 1,2-dihexadec-9-enoyl-sn-glycerol 3-phosphate  (cytosol)

8. 1-octadecanoyl-sn-glycerol 3-phosphate O-acyltransferase (n-C18:0), EC 2.3.1.51
   H+ + Octadecanoyl-ACP + 1-octadecanoyl-sn-glycerol 3-phosphate -> ACP + 1,2-dioctadecanoyl-sn-glycerol 3-phosphate  (cytosol)

9. 1-octadec-7-enoyl-sn-glycerol 3-phosphate O-acyltransferase (n-C18:1), EC 2.3.1.51
   Octadecenoyl-ACP + 1-octadec-11-enoyl-sn-glycerol 3-phosphate -> ACP + 1,2-dioctadec-11-enoyl-sn-glycerol 3-phosphate  (cytosol)

10. palmitoyl-1-acylglycerol-3-phosphate O-acyltransferase, EC 2.3.1.51
   Palmitoyl-CoA + 1-hexadecanoyl-sn-glycerol 3-phosphate -> CoA + 1,2-dihexadecanoyl-sn-glycerol 3-phosphate  (cytosol)

11. myristoyl-1-acylglycerol-3-phosphate O-acyltransferase, EC 2.3.1.51
   H+ + Myristoyl-CoA + 1-tetradecanoyl-sn-glycerol 3-phosphate -> CoA + 1,2-ditetradecanoyl-sn-glycerol 3-phosphate  (cytosol)

12. stearoyl-1-acylglycerol-3-phosphate O-acyltransferase, EC 2.3.1.51
   H+ + strcoa + 1-octadecanoyl-sn-glycerol 3-phosphate -> CoA + 1,2-dioctadecanoyl-sn-glycerol 3-phosphate  (cytosol)

13. isoheptadecanoyl-1-acylglycerol-3-phosphate O-acyltransferase, EC 2.3.1.51
   fa11coa + 1-isoheptadecanoyl-sn-glycerol 3-phosphate -> H+ + CoA + 1,2-diisoheptadecanoyl-sn-glycerol 3-phosphate  (cytosol)

14. anteisoheptadecanoyl-1-acylglycerol-3-phosphate O-acyltransferase, EC 2.3.1.51
   fa12coa + 1-anteisoheptadecanoyl-sn-glycerol 3-phosphate -> H+ + CoA + 1,2-dianteisoheptadecanoyl-sn-glycerol 3-phosphate  (cytosol)

15. isotetradecanoyl-1-acylglycerol-3-phosphate O-acyltransferase, EC 2.3.1.51
   fa1coa + 1-isotetradecanoyl-sn-glycerol 3-phosphate -> H+ + CoA + 1,2-diisotetradecanoyl-sn-glycerol 3-phosphate  (cytosol)

16. isopentadecanoyl-1-acylglycerol-3-phosphate O-acyltransferase, EC 2.3.1.51
   fa3coa + 1-isopentadecanoyl-sn-glycerol 3-phosphate -> H+ + CoA + 1,2-diisopentadecanoyl-sn-glycerol 3-phosphate  (cytosol)

17. anteisopentadecanoyl-1-acylglycerol-3-phosphate O-acyltransferase, EC 2.3.1.51
   fa4coa + 1-anteisopentadecanoyl-sn-glycerol 3-phosphate -> H+ + CoA + 1,2-dianteisopentadecanoyl-sn-glycerol 3-phosphate  (cytosol)

18. isohexadecanoyl-1-acylglycerol-3-phosphate O-acyltransferase, EC 2.3.1.51
   fa6coa + 1-isohexadecanoyl-sn-glycerol 3-phosphate -> H+ + CoA + 1,2-diisohexadecanoyl-sn-glycerol 3-phosphate  (cytosol)

Subsystem: phosphatidate biosynthesis (yeast)